Pathway: Chloroalkane and chloroalkene degradation - Synechocystis sp. IPPAS B-1465
KEGG pathway syo00625
Organism: Synechocystis sp. IPPAS B-1465 (Prokaryotes > Bacteria > Cyanobacteriota > Synechocystis)
Genes are placed on KEGG's reference pathway by orthology. The organism may not use every step.
Class: Metabolism > Xenobiotics biodegradation and metabolism

Reactions
  Chloroacetaldehyde => Chloroacetic acid. Chloroacetaldehyde + NAD+ + H2O <=> Chloroacetic acid + NADH + H+ (R05286, EC 1.2.1.3). Catalysed by aldehyde dehydrogenase (NAD+): C7I86_13615.
  trans-3-Chloro-2-propene-1-ol => trans-3-Chloroallyl aldehyde. trans-3-Chloro-2-propene-1-ol + NAD+ <=> trans-3-Chloroallyl aldehyde + NADH + H+ (R05233, EC 1.1.1.1). Catalysed by S-(hydroxymethyl)glutathione dehydrogenase / alcohol dehydrogenase: C7I86_03045.
  trans-3-Chloroallyl aldehyde => trans-3-Chloroacrylic acid. trans-3-Chloroallyl aldehyde + H2O <=> trans-3-Chloroacrylic acid + 2 H+ (R05237, EC 1.2.1.3). Catalysed by aldehyde dehydrogenase (NAD+): C7I86_13615.
  cis-3-Chloro-2-propene-1-ol => cis-3-Chloroallyl aldehyde. cis-3-Chloro-2-propene-1-ol + NAD+ <=> cis-3-Chloroallyl aldehyde + NADH + H+ (R05234, EC 1.1.1.1). Catalysed by S-(hydroxymethyl)glutathione dehydrogenase / alcohol dehydrogenase: C7I86_03045.
  cis-3-Chloroallyl aldehyde => cis-3-Chloroacrylic acid. cis-3-Chloroallyl aldehyde + H2O <=> cis-3-Chloroacrylic acid + 2 H+ (R05238, EC 1.2.1.3). Catalysed by aldehyde dehydrogenase (NAD+): C7I86_13615.
